Transport, Inner Membrane in an organism or community that the file does not name (part 2 of 2)
Subsystem of Mergem of iABA974 (mergem v1.1.0) (AzizBenA/iABA974_SoF1_GEM), a genome-scale metabolic model of an organism or community that the file does not name. It holds 228 reactions and 134 genes.
The model file names no subsystems; reactions are grouped by the subsystem or pathway that their identifiers have in BiGG, VMH, KEGG or MetaCyc, so a group may be only a fragment of its pathway.

109. Phosphatidate transport via ABC system (n-C18:0, periplasm) (PA180abcpp)
   ATP [cytosol] + H2O [cytosol] + 1,2-dioctadecanoyl-sn-glycerol 3-phosphate [cytosol] => ADP [cytosol] + H+ [cytosol] + 1,2-dioctadecanoyl-sn-glycerol 3-phosphate [periplasm] + Phosphate [cytosol]
   Genes: AAFOLC_00925 or AAFOLC_06815 or AAFOLC_13740 or AAFOLC_18315

110. Phosphatidate transport via ABC system (n-C18:1, periplasm) (PA181abcpp)
   ATP [cytosol] + H2O [cytosol] + 1,2-dioctadec-11-enoyl-sn-glycerol 3-phosphate [cytosol] => ADP [cytosol] + H+ [cytosol] + 1,2-dioctadec-11-enoyl-sn-glycerol 3-phosphate [periplasm] + Phosphate [cytosol]
   Genes: AAFOLC_00925 or AAFOLC_06815 or AAFOLC_13740 or AAFOLC_18315

111. Phenylacetic acid transport via sodium symport MSF (PACt3)
   Sodium [periplasm] + Phenylacetic acid [periplasm] <=> Sodium [cytosol] + Phenylacetic acid [cytosol]
   Genes: AAFOLC_02220

112. Phosphatidylethanolamine transport via ABC system (n-C16:0, periplasm) (PE160abcpp), EC 3.6.3.1
   ATP [cytosol] + H2O [cytosol] + Phosphatidylethanolamine (dihexadecanoyl, n-C16:0) [cytosol] => ADP [cytosol] + H+ [cytosol] + Phosphatidylethanolamine (dihexadecanoyl, n-C16:0) [periplasm] + Phosphate [cytosol]
   Genes: AAFOLC_00925 or AAFOLC_06815 or AAFOLC_13740 or AAFOLC_18315

113. Phosphatidylethanolamine transport via ABC system (n-C16:1, periplasm) (PE161abcpp)
   ATP [cytosol] + H2O [cytosol] + Phosphatidylethanolamine (dihexadec-9enoyl, n-C16:1) [cytosol] => ADP [cytosol] + H+ [cytosol] + Phosphatidylethanolamine (dihexadec-9enoyl, n-C16:1) [periplasm] + Phosphate [cytosol]
   Genes: AAFOLC_00925 or AAFOLC_06815 or AAFOLC_13740 or AAFOLC_18315

114. Phosphatidylethanolamine transport via ABC system (n-C18:1, periplasm) (PE181abcpp)
   ATP [cytosol] + H2O [cytosol] + Phosphatidylethanolamine (dioctadec-11-enoyl, n-C18:1) [cytosol] => ADP [cytosol] + H+ [cytosol] + Phosphatidylethanolamine (dioctadec-11-enoyl, n-C18:1) [periplasm] + Phosphate [cytosol]
   Genes: AAFOLC_00925 or AAFOLC_06815 or AAFOLC_13740 or AAFOLC_18315

115. Phosphatidylglycerol transport via ABC system (n-C12:0, periplasm) (PG120abcpp)
   ATP [cytosol] + H2O [cytosol] + Phosphatidylglycerol (didodecanoyl, n-C12:0) [cytosol] => ADP [cytosol] + H+ [cytosol] + Phosphatidylglycerol (didodecanoyl, n-C12:0) [periplasm] + Phosphate [cytosol]
   Genes: AAFOLC_00925 or AAFOLC_06815 or AAFOLC_13740 or AAFOLC_18315

116. Phosphatidylglycerol transport via ABC system (n-C14:0, periplasm) (PG140abcpp)
   ATP [cytosol] + H2O [cytosol] + Phosphatidylglycerol (ditetradecanoyl, n-C14:0) [cytosol] => ADP [cytosol] + H+ [cytosol] + Phosphatidylglycerol (ditetradecanoyl, n-C14:0) [periplasm] + Phosphate [cytosol]
   Genes: AAFOLC_00925 or AAFOLC_06815 or AAFOLC_13740 or AAFOLC_18315

117. Phosphatidylglycerol transport via ABC system (n-C14:1, periplasm) (PG141abcpp)
   ATP [cytosol] + H2O [cytosol] + Phosphatidylglycerol (ditetradec-7-enoyl, n-C14:1) [cytosol] => ADP [cytosol] + H+ [cytosol] + Phosphatidylglycerol (ditetradec-7-enoyl, n-C14:1) [periplasm] + Phosphate [cytosol]
   Genes: AAFOLC_00925 or AAFOLC_06815 or AAFOLC_13740 or AAFOLC_18315

118. Phosphatidylglycerol transport via ABC system (n-C16:0, periplasm) (PG160abcpp)
   ATP [cytosol] + H2O [cytosol] + Phosphatidylglycerol (dihexadecanoyl, n-C16:0) [cytosol] => ADP [cytosol] + H+ [cytosol] + Phosphatidylglycerol (dihexadecanoyl, n-C16:0) [periplasm] + Phosphate [cytosol]
   Genes: AAFOLC_00925 or AAFOLC_06815 or AAFOLC_13740 or AAFOLC_18315

119. Phosphatidylglycerol transport via ABC system (n-C16:1, periplasm) (PG161abcpp)
   ATP [cytosol] + H2O [cytosol] + Phosphatidylglycerol (dihexadec-9-enoyl, n-C16:1) [cytosol] => ADP [cytosol] + H+ [cytosol] + Phosphatidylglycerol (dihexadec-9-enoyl, n-C16:1) [periplasm] + Phosphate [cytosol]
   Genes: AAFOLC_00925 or AAFOLC_06815 or AAFOLC_13740 or AAFOLC_18315

120. Phosphatidylglycerol transport via ABC system (n-C18:0, periplasm) (PG180abcpp)
   ATP [cytosol] + H2O [cytosol] + Phosphatidylglycerol (dioctadecanoyl, n-C18:0) [cytosol] => ADP [cytosol] + H+ [cytosol] + Phosphatidylglycerol (dioctadecanoyl, n-C18:0) [periplasm] + Phosphate [cytosol]
   Genes: AAFOLC_00925 or AAFOLC_06815 or AAFOLC_13740 or AAFOLC_18315

121. Phosphatidylglycerol transport via ABC system (n-C18:1, periplasm) (PG181abcpp)
   ATP [cytosol] + H2O [cytosol] + Phosphatidylglycerol (dioctadec-11-enoyl, n-C18:1) [cytosol] => ADP [cytosol] + H+ [cytosol] + Phosphatidylglycerol (dioctadec-11-enoyl, n-C18:1) [periplasm] + Phosphate [cytosol]
   Genes: AAFOLC_00925 or AAFOLC_06815 or AAFOLC_13740 or AAFOLC_18315

122. Phosphatidylglycerophosphate transport via ABC system (n-C12:0, periplasm) (PGP120abcpp)
   ATP [cytosol] + H2O [cytosol] + Phosphatidylglycerophosphate (didodecanoyl, n-C12:0) [cytosol] => ADP [cytosol] + H+ [cytosol] + Phosphatidylglycerophosphate (didodecanoyl, n-C12:0) [periplasm] + Phosphate [cytosol]
   Genes: AAFOLC_00925 or AAFOLC_06815 or AAFOLC_13740 or AAFOLC_18315

123. Phosphatidylglycerophosphate transport via ABC system (n-C14:0, periplasm) (PGP140abcpp)
   ATP [cytosol] + H2O [cytosol] + Phosphatidylglycerophosphate (ditetradecanoyl, n-C14:0) [cytosol] => ADP [cytosol] + H+ [cytosol] + Phosphatidylglycerophosphate (ditetradecanoyl, n-C14:0) [periplasm] + Phosphate [cytosol]
   Genes: AAFOLC_00925 or AAFOLC_06815 or AAFOLC_13740 or AAFOLC_18315

124. Phosphatidylglycerophosphate transport via ABC system (n-C14:1, periplasm) (PGP141abcpp)
   ATP [cytosol] + H2O [cytosol] + Phosphatidylglycerophosphate (ditetradec-7-enoyl, n-C14:1) [cytosol] => ADP [cytosol] + H+ [cytosol] + Phosphatidylglycerophosphate (ditetradec-7-enoyl, n-C14:1) [periplasm] + Phosphate [cytosol]
   Genes: AAFOLC_00925 or AAFOLC_06815 or AAFOLC_13740 or AAFOLC_18315

125. Phosphatidylglycerophosphate transport via ABC system (n-C16:0, periplasm) (PGP160abcpp)
   ATP [cytosol] + H2O [cytosol] + Phosphatidylglycerophosphate (dihexadecanoyl, n-C16:0) [cytosol] => ADP [cytosol] + H+ [cytosol] + Phosphatidylglycerophosphate (dihexadecanoyl, n-C16:0) [periplasm] + Phosphate [cytosol]
   Genes: AAFOLC_00925 or AAFOLC_06815 or AAFOLC_13740 or AAFOLC_18315

126. Phosphatidylglycerophosphate transport via ABC system (n-C16:1, periplasm) (PGP161abcpp)
   ATP [cytosol] + H2O [cytosol] + Phosphatidylglycerophosphate (dihexadec-9-enoyl, n-C16:1) [cytosol] => ADP [cytosol] + H+ [cytosol] + Phosphatidylglycerophosphate (dihexadec-9-enoyl, n-C16:1) [periplasm] + Phosphate [cytosol]
   Genes: AAFOLC_00925 or AAFOLC_06815 or AAFOLC_13740 or AAFOLC_18315

127. Phosphatidylglycerophosphate transport via ABC system (n-C18:0, periplasm) (PGP180abcpp)
   ATP [cytosol] + H2O [cytosol] + Phosphatidylglycerophosphate (dioctadecanoyl, n-C18:0) [cytosol] => ADP [cytosol] + H+ [cytosol] + Phosphatidylglycerophosphate (dioctadecanoyl, n-C18:0) [periplasm] + Phosphate [cytosol]
   Genes: AAFOLC_00925 or AAFOLC_06815 or AAFOLC_13740 or AAFOLC_18315

128. Phosphatidylglycerophosphate transport via ABC system (n-C18:1, periplasm) (PGP181abcpp)
   ATP [cytosol] + H2O [cytosol] + Phosphatidylglycerophosphate (dioctadec-11-enoyl, n-C18:1) [cytosol] => ADP [cytosol] + H+ [cytosol] + Phosphatidylglycerophosphate (dioctadec-11-enoyl, n-C18:1) [periplasm] + Phosphate [cytosol]
   Genes: AAFOLC_00925 or AAFOLC_06815 or AAFOLC_13740 or AAFOLC_18315

129. Inorganic diphosphatase (one proton translocation) (periplasm) (PPA_1pp), EC 3.6.1.1
   H2O [cytosol] + Diphosphate [cytosol] => H+ [periplasm] + 2 Phosphate [cytosol]
   Genes: AAFOLC_15630

130. L-Prolinylglycine (Pro-Gly) transport via ABC system (periplasm) (PROGLYabcpp)
   ATP [cytosol] + H2O [cytosol] + L-Prolinylglycine [periplasm] => ADP [cytosol] + H+ [cytosol] + Phosphate [cytosol] + L-Prolinylglycine [cytosol]
   Genes: (AAFOLC_10560 and AAFOLC_10565) or (AAFOLC_10560 and AAFOLC_10565 and AAFOLC_17460) or (AAFOLC_10560 and AAFOLC_10570 and AAFOLC_17460)

131. L-proline transport via ABC system (periplasm) (PROabcpp), EC 3.6.3.22
   ATP [cytosol] + H2O [cytosol] + L-Proline [periplasm] => ADP [cytosol] + H+ [cytosol] + Phosphate [cytosol] + L-Proline [cytosol]
   Genes: AAFOLC_16870 or (AAFOLC_12985 and AAFOLC_12990 and AAFOLC_12995 and AAFOLC_13000) or (AAFOLC_05885 and AAFOLC_05895 and AAFOLC_05900 and AAFOLC_05910 and AAFOLC_11090)

132. L-proline reversible transport via proton symport (periplasm) (PROt2rpp)
   H+ [periplasm] + L-Proline [periplasm] => H+ [cytosol] + L-Proline [cytosol]
   Genes: AAFOLC_21075

133. Putrescine transport via ABC system (periplasm) (PTRCabcpp), EC 3.6.3.31
   ATP [cytosol] + H2O [cytosol] + Putrescine [periplasm] => ADP [cytosol] + H+ [cytosol] + Phosphate [cytosol] + Putrescine [cytosol]
   Genes: AAFOLC_07500 or AAFOLC_10285 or (AAFOLC_02610 and AAFOLC_10280) or (AAFOLC_10270 and AAFOLC_10280) or (AAFOLC_10275 and AAFOLC_10280) or (AAFOLC_07340 and AAFOLC_07345 and AAFOLC_07350) or (AAFOLC_10270 and AAFOLC_10275 and AAFOLC_10285) or (AAFOLC_10270 and AAFOLC_10280 and AAFOLC_10285) or (AAFOLC_06365 and AAFOLC_07340 and AAFOLC_07345 and AAFOLC_07350) or (AAFOLC_10270 and AAFOLC_10275 and AAFOLC_10280 and AAFOLC_10285)

134. Pyridoxamine import (PYDAMtpp)
   Pyridoxamine [periplasm] => Pyridoxamine [cytosol]

135. P methyltoluene passive diffusion (P_XYLtpp)
   P-methyltoluene [periplasm] => P-methyltoluene [cytosol]

136. Quinate transport (periplasm) (QUIN2tpp)
   Quinate [periplasm] <=> Quinate [cytosol]

137. Quinateproton symport transport (QUINtpp)
   H+ [periplasm] + Quinate [periplasm] => H+ [cytosol] + Quinate [cytosol]
   Genes: AAFOLC_21075

138. R 3 Hydroxy acid transport diffusion C142   periplasm (RHA142tpp)
   3 hydroxy 5Z 8Z tetradecedienic acid [periplasm] <=> 3 hydroxy 5Z 8Z tetradecedienic acid [cytosol]

139. R 3 Hydroxy acid transport diffusion C50   periplasm (RHA50tpp)
   3 Hydroxypentanoic acid [periplasm] <=> 3 Hydroxypentanoic acid [cytosol]

140. R 3 Hydroxy acid transport diffusion C70   periplasm (RHA70tpp)
   3 hydroxyheptanoic acid [periplasm] <=> 3 hydroxyheptanoic acid [cytosol]

141. R 3 Hydroxy acid transport diffusion C90   periplasm (RHA90tpp)
   3 hydroxynonanoic acid [periplasm] <=> 3 hydroxynonanoic acid [cytosol]

142. R 3 Hydroxyphenyl acid transport diffusion C100   periplasm (RHAP100tpp)
   3 Hydroxy 10 phenyldecanoic acid [periplasm] <=> 3 Hydroxy 10 phenyldecanoic acid [cytosol]

143. R 3 Hydroxyphenyl acid transport diffusion C40   periplasm (RHAP40tpp)
   3 Hydroxyphenylbutanoic acid [periplasm] <=> 3 Hydroxyphenylbutanoic acid [cytosol]

144. R 3 Hydroxyphenyl acid transport diffusion C70   periplasm (RHAP70tpp)
   3 Hydroxy 7 phenylheptanoic acid [periplasm] <=> 3 Hydroxy 7 phenylheptanoic acid [cytosol]

145. R 3 Hydroxyphenyl acid transport diffusion C80   periplasm (RHAP80tpp)
   3 Hydroxy 8 phenyloctanoic acid [periplasm] <=> 3 Hydroxy 8 phenyloctanoic acid [cytosol]

146. R 3 Hydroxyphenyl acid transport diffusion C90   periplasm (RHAP90tpp)
   3 Hydroxy 9 phenylnonanoic acid [periplasm] <=> 3 Hydroxy 9 phenylnonanoic acid [cytosol]

147. D-ribose transport via ABC system (periplasm) (RIBabcpp), EC 3.6.3.17
   ATP [cytosol] + H2O [cytosol] + D-Ribose [periplasm] => ADP [cytosol] + H+ [cytosol] + Phosphate [cytosol] + D-Ribose [cytosol]
   Genes: AAFOLC_01870 or (AAFOLC_01870 and AAFOLC_01875) or (AAFOLC_01880 and AAFOLC_01885 and AAFOLC_13675)

148. Salmochelin S4 transport via ABC system periplasm (SALCHS4abcpp)
   ATP [cytosol] + H2O [cytosol] + Salmochelin-S4 [cytosol] => ADP [cytosol] + H+ [cytosol] + Phosphate [cytosol] + Salmochelin-S4 [periplasm]
   Genes: AAFOLC_18485

149. Sulfite transport via ABC system (periplasm) (SO3abcpp)
   ATP [cytosol] + H2O [cytosol] + Sulfite [periplasm] => ADP [cytosol] + H+ [cytosol] + Phosphate [cytosol] + Sulfite [cytosol]
   Genes: (AAFOLC_18165 and AAFOLC_18175) or (AAFOLC_18160 and AAFOLC_18165 and AAFOLC_18170 and AAFOLC_18175)

150. Sulfate transport via sodium symport (SO4t4pp_1)
   Sodium [periplasm] + Sulfate [periplasm] => Sodium [cytosol] + Sulfate [cytosol]
   Genes: AAFOLC_10740

151. Sucrose transport via PEP:Pyr  (periplasm) (SUCptspp)
   Phosphoenolpyruvate [cytosol] + Sucrose [periplasm] => Pyruvate [cytosol] + Sucrose 6-phosphate [cytosol]
   Genes: AAFOLC_03625

152. D-tartrate transport (transport mechanism unknown - evidence from biolog data) (TARTR_D_Et)
   D-tartrate [extracellular space] <=> D-tartrate [cytosol]

153. Thiocyanate transport via diffusion  periplasm to periplasm (TCYNTtpp)
   Thiocyanate [periplasm] <=> Thiocyanate [cytosol]
   Genes: none (spontaneous)

154. Trinitrotoluene transport via diffusion  periplasm to cytosol  irreversible (TNTtpp)
   2 4 6 Trinitrotoluene [periplasm] => 2 4 6 Trinitrotoluene [cytosol]

155. Toluene transport via diffusion (TOLtpp)
   Toluene [periplasm] => Toluene [cytosol]

156. Trehalose transport via PEP:Pyr PTS (periplasm) (TREptspp), EC 2.7.1.69
   Phosphoenolpyruvate [cytosol] + Trehalose [periplasm] => Pyruvate [cytosol] + Alpha,alpha'-Trehalose 6-phosphate [cytosol]
   Genes: AAFOLC_03625

157. Tetracycline transport (TTRCYCt2pp)
   H+ [periplasm] + Tetracycline [periplasm] => H+ [cytosol] + Tetracycline [cytosol]

158. Uric acid transporter (URATEtpp)
   H+ [periplasm] + Urate [periplasm] => H+ [cytosol] + Urate [cytosol]
   Genes: AAFOLC_18135

159. Urea transport via facilitate diffusion (periplasm) (UREAtpp)
   Urea [periplasm] <=> Urea [cytosol]
   Genes: AAFOLC_17660

160. Vanillinproton symport transport (VNLNpp)
   H+ [periplasm] + Vanillin [periplasm] => H+ [cytosol] + Vanillin [cytosol]

161. Xanthine transport in via proton symport (periplasm) (XANt2pp)
   H+ [periplasm] + Xanthine [periplasm] => H+ [cytosol] + Xanthine [cytosol]
   Genes: AAFOLC_18135

162. Xanthine reversible transport (periplasm) (XANtpp)
   Xanthine [periplasm] <=> Xanthine [cytosol]

163. Zinc transport out via antiport (periplasm) (ZN2t4pp)
   H+ [periplasm] + Potassium [periplasm] + Zinc [cytosol] => H+ [cytosol] + Potassium [cytosol] + Zinc [periplasm]
   Genes: AAFOLC_10360 or AAFOLC_10860

164. Nitrogen exchange, diffusion (periplasm) (N2trpp)
   Nitrogen [periplasm] <=> Nitrogen [cytosol]

165. 4-hydroxybenzoate transport out via antiporter (4HBZt3pp)
   4-Hydroxybenzoate [cytosol] + H+ [periplasm] => 4-Hydroxybenzoate [periplasm] + H+ [cytosol]

166. UHBZ1t LPAREN pp RPAREN (UHBZ1t_pp)
   4-Hydroxybenzoate [periplasm] + H+ [periplasm] => 4-Hydroxybenzoate [cytosol] + H+ [cytosol]
   Genes: AAFOLC_04680

167. L-alanine transport via ABC system (periplasm) (ALAabcpp), EC 3.6.3.22
   L-Alanine [periplasm] + ATP [cytosol] + H2O [cytosol] => ADP [cytosol] + L-Alanine [cytosol] + H+ [cytosol] + Phosphate [cytosol]
   Genes: (AAFOLC_13235 and AAFOLC_13240 and AAFOLC_13245) or (AAFOLC_13235 and AAFOLC_13240 and AAFOLC_13245 and AAFOLC_13250) or (AAFOLC_05885 and AAFOLC_05895 and AAFOLC_05900 and AAFOLC_05910 and AAFOLC_11090) or (AAFOLC_11140 and AAFOLC_13235 and AAFOLC_13240 and AAFOLC_13245 and AAFOLC_13250)

168. L-alanine export via facilited diffusion (ALAtpp)
   L-Alanine [cytosol] => L-Alanine [periplasm]

169. L-alanine transport in via sodium symport (periplasm) (ALAt4pp)
   L-Alanine [periplasm] + Sodium [periplasm] => L-Alanine [cytosol] + Sodium [cytosol]
   Genes: AAFOLC_21610

170. L-arabinose transport via ABC system (periplasm) (ARBabcpp), EC 3.6.3.17
   L-Arabinose [periplasm] + ATP [cytosol] + H2O [cytosol] => ADP [cytosol] + L-Arabinose [cytosol] + H+ [cytosol] + Phosphate [cytosol]
   Genes: AAFOLC_13675

171. L-arabinose transport via proton antiport (periplasm) (ARBt3ipp)
   L-Arabinose [cytosol] + H+ [periplasm] => L-Arabinose [periplasm] + H+ [cytosol]
   Genes: AAFOLC_18690

172. L-arginine transport via ABC system (periplasm) (ARGabcpp), EC 3.6.3.21
   L-Arginine [periplasm] + ATP [cytosol] + H2O [cytosol] => ADP [cytosol] + L-Arginine [cytosol] + H+ [cytosol] + Phosphate [cytosol]
   Genes: AAFOLC_08160 or AAFOLC_08950 or (AAFOLC_05570 and AAFOLC_11340) or (AAFOLC_12985 and AAFOLC_12990 and AAFOLC_12995 and AAFOLC_13000)

173. L-arginine transport out via proton antiport (cytoplasm to periplasm) (ARGt3pp)
   L-Arginine [cytosol] + H+ [periplasm] => L-Arginine [periplasm] + H+ [cytosol]

174. Choline transport via ABC system (periplasm) (CHLabcpp)
   ATP [cytosol] + Choline [periplasm] + H2O [cytosol] => ADP [cytosol] + Choline [cytosol] + H+ [cytosol] + Phosphate [cytosol]

175. Choline transport via proton antiport (periplasm) (CHLt3pp)
   Choline [cytosol] + H+ [periplasm] => Choline [periplasm] + H+ [cytosol]
   Genes: AAFOLC_20310

176. Citrate transport out via proton antiport (periplasm) (CITt3pp)
   Citrate [cytosol] + H+ [periplasm] => Citrate [periplasm] + H+ [cytosol]

177. Citrate transport via sodium symport  periplasm (CITt4pp_1)
   Citrate [periplasm] + Sodium [periplasm] => Citrate [cytosol] + Sodium [cytosol]
   Genes: AAFOLC_20075

178. Citrate transport periplasm (CITtupp)
   Citrate [periplasm] => Citrate [cytosol]
   Genes: AAFOLC_20075

179. D-carnitine transport via ABC system (periplasm) (CRNDabcpp)
   ATP [cytosol] + D-Carnitine [periplasm] + H2O [cytosol] => ADP [cytosol] + D-Carnitine [cytosol] + H+ [cytosol] + Phosphate [cytosol]
   Genes: AAFOLC_16870

180. L-carnitine/D-carnitine antiporter (periplasm) (CRNt8pp)
   D-Carnitine [cytosol] + L-Carnitine [periplasm] => D-Carnitine [periplasm] + L-Carnitine [cytosol]

181. D-carnitine outward transport (H+ antiport) (CRNDt2rpp)
   D-Carnitine [periplasm] + H+ [periplasm] => D-Carnitine [cytosol] + H+ [cytosol]
   Genes: AAFOLC_21075

182. Chromate transport via ABC system (periplasm) (CRO4abcpp)
   ATP [cytosol] + Chromate [periplasm] + H2O [cytosol] => ADP [cytosol] + Chromate [cytosol] + H+ [cytosol] + Phosphate [cytosol]
   Genes: (AAFOLC_18165 and AAFOLC_18175) or (AAFOLC_18160 and AAFOLC_18165 and AAFOLC_18170 and AAFOLC_18175)

183. Chromate transport out via proton antiport (cytoplasm to periplasm) (CRO4t3pp)
   Chromate [cytosol] + H+ [periplasm] => Chromate [periplasm] + H+ [cytosol]
   Genes: AAFOLC_19345

184. L-cysteine export via ABC system (cytoplasm to periplasm) (CYSabc2pp), EC 3.6.3.21
   ATP [cytosol] + L-Cysteine [cytosol] + H2O [cytosol] => ADP [cytosol] + L-Cysteine [periplasm] + H+ [cytosol] + Phosphate [cytosol]
   Genes: AAFOLC_18250 or AAFOLC_18255

185. L-cysteine uptake via ABC system (periplasm) (CYSabcpp), EC 3.6.3.21
   ATP [cytosol] + L-Cysteine [periplasm] + H2O [cytosol] => ADP [cytosol] + L-Cysteine [cytosol] + H+ [cytosol] + Phosphate [cytosol]
   Genes: (AAFOLC_05565 and AAFOLC_08165) or (AAFOLC_08160 and AAFOLC_08165)

186. L-cysteine export via facilitated transport (CYStpp)
   L-Cysteine [cytosol] => L-Cysteine [periplasm]
   Genes: AAFOLC_04780

187. D-arabinose transport via proton symport (periplasm) (DARBt2rpp)
   D Arabinose [periplasm] + H+ [periplasm] => D Arabinose [cytosol] + H+ [cytosol]

188. D-arabinose transport via proton antiport (periplasm) (DARBt3ipp)
   D Arabinose [cytosol] + H+ [periplasm] => D Arabinose [periplasm] + H+ [cytosol]
   Genes: AAFOLC_18690

189. Glycine betaine transport via ABC system (periplasm) (GLYBabcpp)
   ATP [cytosol] + Glycine betaine [periplasm] + H2O [cytosol] => ADP [cytosol] + Glycine betaine [cytosol] + H+ [cytosol] + Phosphate [cytosol]
   Genes: AAFOLC_16870

190. Glycine betaine transport via proton antiport (periplasm) (GLYBt3pp)
   Glycine betaine [cytosol] + H+ [periplasm] => Glycine betaine [periplasm] + H+ [cytosol]
   Genes: AAFOLC_20310

191. Glycine betaine transport via proton symport (periplasm) (GLYBt2pp)
   Glycine betaine [periplasm] + H+ [periplasm] => Glycine betaine [cytosol] + H+ [cytosol]
   Genes: AAFOLC_21075

192. Glycine transport in via sodium symport (periplasm) (GLYt4pp)
   Glycine [periplasm] + Sodium [periplasm] => Glycine [cytosol] + Sodium [cytosol]
   Genes: AAFOLC_21610

193. Glycine transport via facillitated diffusion (GLYtpp)
   Glycine [cytosol] <=> Glycine [periplasm]

194. Glutathione export via ABC system (cytoplasm to periplasm) (GTHRDabc2pp)
   ATP [cytosol] + Reduced glutathione [cytosol] + H2O [cytosol] => ADP [cytosol] + Reduced glutathione [periplasm] + H+ [cytosol] + Phosphate [cytosol]
   Genes: AAFOLC_18250 or AAFOLC_18255

195. Reduced glutathione via ABC system (periplasm) (GTHRDabcpp), EC 7.4.2.10
   ATP [cytosol] + Reduced glutathione [periplasm] + H2O [cytosol] => ADP [cytosol] + Reduced glutathione [cytosol] + H+ [cytosol] + Phosphate [cytosol]
   Genes: AAFOLC_10575 and AAFOLC_17450 and AAFOLC_17465

196. L-lysine transport via ABC system (periplasm) (LYSabcpp), EC 3.6.3.21
   ATP [cytosol] + H2O [cytosol] + L-Lysine [periplasm] => ADP [cytosol] + H+ [cytosol] + L-Lysine [cytosol] + Phosphate [cytosol]
   Genes: AAFOLC_05565 or AAFOLC_08160 or (AAFOLC_05570 and AAFOLC_11340)

197. L-lysine transport out via proton antiport (cytoplasm to periplasm) (LYSt3pp)
   H+ [periplasm] + L-Lysine [cytosol] => H+ [cytosol] + L-Lysine [periplasm]

198. L-methionine transport via ABC system (periplasm) (METabcpp), EC 3.6.3.22, 7.4.2.11
   ATP [cytosol] + H2O [cytosol] + L-Methionine [periplasm] => ADP [cytosol] + H+ [cytosol] + L-Methionine [cytosol] + Phosphate [cytosol]
   Genes: AAFOLC_02800 or AAFOLC_03900 or AAFOLC_06755 or (AAFOLC_12985 and AAFOLC_12990 and AAFOLC_12995 and AAFOLC_13000)

199. L-methionine tranport out via proton antiport (periplasm) (METt3pp)
   H+ [periplasm] + L-Methionine [cytosol] => H+ [cytosol] + L-Methionine [periplasm]

200. Protoheme transport via ABC system  periplasm to cytosol (PHEME2abcpp), EC 3.6.3.41
   ATP [cytosol] + H2O [cytosol] + Protoheme [periplasm] => ADP [cytosol] + H+ [cytosol] + Protoheme [cytosol] + Phosphate [cytosol]
   Genes: AAFOLC_08385 and AAFOLC_17325 and AAFOLC_17330

201. Protoheme transport via ABC system (periplasm) (PHEMEabcpp), EC 3.6.3.41
   ATP [cytosol] + H2O [cytosol] + Protoheme [cytosol] => ADP [cytosol] + H+ [cytosol] + Protoheme [periplasm] + Phosphate [cytosol]
   Genes: AAFOLC_09650 or (AAFOLC_09645 and AAFOLC_09650) or (AAFOLC_09640 and AAFOLC_09645 and AAFOLC_09650) or (AAFOLC_09640 and AAFOLC_09650 and AAFOLC_18565)

202. Spermidine transport via ABC system (periplasm) (SPMDabcpp), EC 3.6.3.31
   ATP [cytosol] + H2O [cytosol] + Spermidine [periplasm] => ADP [cytosol] + H+ [cytosol] + Phosphate [cytosol] + Spermidine [cytosol]
   Genes: AAFOLC_10285 or (AAFOLC_02610 and AAFOLC_10280) or (AAFOLC_10270 and AAFOLC_10280) or (AAFOLC_10275 and AAFOLC_10280) or (AAFOLC_10270 and AAFOLC_10275 and AAFOLC_10285) or (AAFOLC_10270 and AAFOLC_10280 and AAFOLC_10285) or (AAFOLC_10270 and AAFOLC_10275 and AAFOLC_10280 and AAFOLC_10285)

203. Spermidine transport out via proton antiport (periplasm) (SPMDt3pp)
   H+ [periplasm] + Spermidine [cytosol] => H+ [cytosol] + Spermidine [periplasm]

204. L-threonine transport via ABC system (periplasm) (THRabcpp), EC 3.6.3.21
   ATP [cytosol] + H2O [cytosol] + L-Threonine [periplasm] => ADP [cytosol] + H+ [cytosol] + Phosphate [cytosol] + L-Threonine [cytosol]
   Genes: (AAFOLC_13235 and AAFOLC_13240 and AAFOLC_13245) or (AAFOLC_13235 and AAFOLC_13240 and AAFOLC_13245 and AAFOLC_13250) or (AAFOLC_11140 and AAFOLC_13235 and AAFOLC_13240 and AAFOLC_13245 and AAFOLC_13250)

205. L-threonine efflux transport via proton antiport (periplasm) (THRt2pp)
   H+ [periplasm] + L-Threonine [cytosol] => H+ [cytosol] + L-Threonine [periplasm]

206. Uracil transport in via proton symport (periplasm) (URAt2pp)
   H+ [periplasm] + Uracil [periplasm] => H+ [cytosol] + Uracil [cytosol]
   Genes: AAFOLC_18135

207. Uracil export via facillitated diffusion (periplasm) (URAtpp)
   Uracil [cytosol] => Uracil [periplasm]

208. L-valine transport via ABC system (periplasm) (VALabcpp), EC 3.6.3.22, 7.4.2.2
   ATP [cytosol] + H2O [cytosol] + L-Valine [periplasm] => ADP [cytosol] + H+ [cytosol] + Phosphate [cytosol] + L-Valine [cytosol]
   Genes: (AAFOLC_13235 and AAFOLC_13240 and AAFOLC_13245) or (AAFOLC_12985 and AAFOLC_12990 and AAFOLC_12995 and AAFOLC_13000) or (AAFOLC_13235 and AAFOLC_13240 and AAFOLC_13245 and AAFOLC_13250) or (AAFOLC_11045 and AAFOLC_11050 and AAFOLC_11120 and AAFOLC_11125 and AAFOLC_11130) or (AAFOLC_11140 and AAFOLC_13235 and AAFOLC_13240 and AAFOLC_13245 and AAFOLC_13250) or (AAFOLC_12280 and AAFOLC_13220 and AAFOLC_13235 and AAFOLC_13240 and AAFOLC_13250)

209. L-valine transport out via proton antiport (periplasm) (VALt3pp)
   H+ [periplasm] + L-Valine [cytosol] => H+ [cytosol] + L-Valine [periplasm]

Boundary reactions, extracellular space, closed by default: 3 Hydroxyphenylbutanoic acid; 3 Hydroxy 10 phenyldecanoic acid; 3 Hydroxy 8 phenyloctanoic acid; 3 Hydroxypentanoic acid; 3 hydroxy 5Z 8Z tetradecedienic acid; Cis-Aconitate; L-Aspartate; (R)-3-Hydroxybutanoate; Trans-Cinnamate; L-Cysteine; Formamide; D-Glucuronate; Indole; D-tartrate; Toluene; Nitrogen; Succinate.

Boundary reactions, extracellular space, both ways: H2O; Manganese.